2702.475 (emmamglass/bacterialvaginosis_interactions): Nicotinate and nicotinamide metabolism
Organism: Gardnerella vaginalis
12 reactions and 14 genes.
The model file names no subsystems; reactions are grouped by the subsystem or pathway that their identifiers have in BiGG, VMH, KEGG or MetaCyc, so a group may be only a fragment of its pathway.
The model names genes by KEGG entries, such as gva:HMPREF0424_0680. These are probably homologs, not this organism's own genes.

1. Rxnbwi-19.X, EC 2.7.1.23
   ATP + NAD ⇌ NADP + ADP + H+  (cytosol)
   Genes: gva:HMPREF0424_0680

2. NAD diphosphatase, EC 3.6.1.22, 3.6.1.9
   H2O + NAD → AMP + 2 H+ + Nicotinamide ribonucleotide  (cytosol)
   Genes: poc:NCTC13071_01717

3. Atp:Nicotinamide-Nucleotide Adenylyltransferase, Nucleus, EC 2.7.7.1, 2.7.7.18
   Nicotinamide ribonucleotide + ATP ⇌ NAD + PPi  (cytosol)
   Genes: gva:HMPREF0424_1016 or mul:MUL_3692

4. Nicotinamide-D-ribonucleotide amidohydrolase, EC 3.5.1.42
   H2O + Nicotinamide ribonucleotide ⇌ NH3 + Nicotinate ribonucleotide  (cytosol)
   Genes: gva:HMPREF0424_1022

5. Nicotinate Phosphoribosyltransferase, EC 2.4.2.11
   Nicotinate ribonucleotide + PPi ⇌ PRPP + Niacin  (cytosol)
   Genes: gva:HMPREF0424_0330 or aaxa:NCTC10138_01451

6. Nicotinamidase, EC 3.5.1.19, 3.5.1.4
   H2O + Nicotinamide ⇌ NH3 + Niacin  (cytosol)
   Genes: tep:TepRe1_1603 or tch:CHITON_0757

7. Atp:Nicotinamide-Nucleotide Adenylyltransferase, Nucleus, EC 2.7.7.1, 2.7.7.18
   ATP + Nicotinate ribonucleotide → Deamido-NAD + PPi  (cytosol)
   Genes: gva:HMPREF0424_1016 or mul:MUL_3692

8. Nad(+) Synthase (Glutamine-Hydrolysing), EC 6.3.5.1
   H2O + ATP + L-Glutamine + Deamido-NAD → NAD + PPi + AMP + L-Glutamate + 2 H+  (cytosol)
   Genes: gva:HMPREF0424_0887

9. Deamino-NAD+ nucleotidohydrolase, EC 3.6.1.22, 3.6.1.9
   H2O + Deamido-NAD ⇌ AMP + 2 H+ + Nicotinate ribonucleotide  (cytosol)
   Genes: poc:NCTC13071_01717

10. Nicotinate D-ribonucleotide phosphohydrolase, EC 3.1.3.5
   H2O + Nicotinate ribonucleotide → Nicotinate D-ribonucleoside + Phosphate  (cytosol)
   Genes: bana:BARAN1_0251

11. Nicotinamide ribonucleotide phosphohydrolase, EC 3.1.3.5
   H2O + Nicotinamide ribonucleotide ⇌ Phosphate + N-Ribosylnicotinamide  (cytosol)
   Genes: bana:BARAN1_0251

12. N-ribosylnicotinamide ribohydrolase, EC 3.2.2.-, 3.2.2.1
   N-Ribosylnicotinamide + H2O → Nicotinamide + beta-D-Ribofuranose + H+  (cytosol)
   Genes: gva:HMPREF0424_1044 or gva:HMPREF0424_0577 or gva:HMPREF0424_0319

Genes: gva:HMPREF0424_0330, aaxa:NCTC10138_01451, gva:HMPREF0424_1044, gva:HMPREF0424_0577, gva:HMPREF0424_0319, gva:HMPREF0424_0680, gva:HMPREF0424_1016, mul:MUL_3692, gva:HMPREF0424_1022, tep:TepRe1_1603, tch:CHITON_0757, gva:HMPREF0424_0887, bana:BARAN1_0251, poc:NCTC13071_01717